One subsystem of AGORA2 Escherichia coli KTE167, a genome-scale metabolic model of Escherichia coli KTE167, version 2.01: 4 reactions and 6 genes.

1. Adenine Phosphoribosyltransferase, EC 2.4.2.7, 2.4.2.8
   Adenine + 5-Phospho-alpha-D-ribose 1-diphosphate → AMP + Diphosphate  (cytosol)
   Genes: WP_000127356.1 or WKM_RS22125

2. Guanine Phosphoribosyltransferase, EC 2.4.2.22, 2.4.2.7, 2.4.2.8
   Guanine + 5-Phospho-alpha-D-ribose 1-diphosphate → GMP + Diphosphate  (cytosol)
   Genes: WKM_RS17550 or WKM_RS02550

3. Hypoxanthine Phosphoribosyltransferase (Hypoxanthine), EC 2.4.2.8
   Hypoxanthine + 5-Phospho-alpha-D-ribose 1-diphosphate → IMP + Diphosphate  (cytosol)
   Genes: WKM_RS17550

4. uracil phosphoribosyltransferase, EC 2.4.2.9
   5-Phospho-alpha-D-ribose 1-diphosphate + uracil → Diphosphate + UMP  (cytosol)
   Genes: unknown gene and (WP_001295473.1 or WKM_RS11530)

Subsystem: Nucleotide salvage pathway